Pathway: Biotin metabolism - Burkholderia mallei SAVP1
KEGG pathway bmv00780
Organism: Burkholderia mallei SAVP1 (Prokaryotes > Bacteria > Betaproteobacteria > Burkholderia)
Projected from a reference pathway through KEGG orthologs, so not all of it need apply to this organism.
Class: Metabolism > Metabolism of cofactors and vitamins

Biotin (vitamin H or vitamin B7) is the essential cofactor of biotin-dependent carboxylases, such as pyruvate carboxylase and acetyl-CoA carboxylase. Mammals cannot synthesize biotin, while in bacteria, fungi, and plants it is synthesized from pimelate thioester through different pathways. In E. coli and many organisms, pimelate thioester is derived from malonyl-ACP. The pathway starts with the methylation to malonyl-ACP methyl ester, followed by the fatty acid chain elongation cycle to form pimeloyl-ACP methyl ester, which is then demethylated to form pimeloyl-ACP. Pimeloyl-ACP is converted to biotin through the final four steps in the biotin bicyclic ring assembly, which are conserved among biotin-producing organisms. In B. subtilis, biotin is derived from pimeloyl-ACP formed by oxidative cleavage of long-chain acyl-ACPs. Some bacteria synthesize biotin from pimeloyl-CoA derived from pimelate. Biotin is covalently attached to biotin-dependent carboxylase by biotin protein ligase, also known as holocarboxylase synthase in mammals, to form an active holocarboxylase. After degradation of the biotinylated carboxylase into biocytin, it is further degraded by biotinidase to release free biotin, which is recycled in holocarboxylase synthesis. Biotin is catabolized by beta-oxidation of the valeric acid side chain or oxidation of sulfur in the heterocyclic ring.

Biotin biosynthesis, pimeloyl-ACP/CoA => biotin (module M00123, complete in this genome)
Step 1: Pimeloyl-[acyl-carrier protein] => 8-Amino-7-oxononanoate. Pimeloyl-[acyl-carrier protein] + L-Alanine <=> 8-Amino-7-oxononanoate + Acyl-carrier protein + CO2 (R10124, EC 2.3.1.47). Catalysed by 8-amino-7-oxononanoate synthase: bioF (BMASAVP1_A3079), BMASAVP1_A0541.
Step 2: New starting compound: Pimeloyl-CoA => 8-Amino-7-oxononanoate. Pimeloyl-CoA + L-Alanine <=> 8-Amino-7-oxononanoate + CoA + CO2 (R03210, EC 2.3.1.47). Catalysed by 8-amino-7-oxononanoate synthase: bioF, BMASAVP1_A0541.
Step 3: 8-Amino-7-oxononanoate => 7,8-Diaminononanoate. S-Adenosyl-L-methionine + 8-Amino-7-oxononanoate <=> S-Adenosyl-4-methylthio-2-oxobutanoate + 7,8-Diaminononanoate (R03231, EC 2.6.1.62). Catalysed by adenosylmethionine---8-amino-7-oxononanoate aminotransferase: bioA (BMASAVP1_A3080).
Step 4: 7,8-Diaminononanoate => Dethiobiotin. ATP + 7,8-Diaminononanoate + CO2 <=> ADP + Orthophosphate + Dethiobiotin (R03182, EC 6.3.3.3). Catalysed by dethiobiotin synthetase: bioD (BMASAVP1_A3078).
Step 5: Dethiobiotin => Biotin. Dethiobiotin + Sulfur donor + 2 S-Adenosyl-L-methionine + 2 e- + 2 H+ <=> Biotin + 2 L-Methionine + 2 5'-Deoxyadenosine (R01078, EC 2.8.1.6). Catalysed by biotin synthase: bioB (BMASAVP1_A3077).

Pimeloyl-ACP biosynthesis, BioC-BioH pathway, malonyl-ACP => pimeloyl-ACP (module M00572, partly present)
Step 1: Malonyl-[acyl-carrier protein] => Malonyl-[acp] methyl ester. S-Adenosyl-L-methionine + Malonyl-[acyl-carrier protein] <=> S-Adenosyl-L-homocysteine + Malonyl-[acp] methyl ester (R09543, EC 2.1.1.197). Catalysed by malonyl-CoA O-methyltransferase: BMASAVP1_A0172.
Step 2: Malonyl-[acp] methyl ester => 3-Ketoglutaryl-[acp] methyl ester. Malonyl-[acp] methyl ester + Malonyl-[acyl-carrier protein] <=> 3-Ketoglutaryl-[acp] methyl ester + CO2 + Acyl-carrier protein (R10115, EC 2.3.1.179). Catalysed by 3-oxoacyl-[acyl-carrier-protein] synthase II: fabF (BMASAVP1_A2475).
Step 3: 3-Ketoglutaryl-[acp] methyl ester => 3-Hydroxyglutaryl-[acp] methyl ester. 3-Ketoglutaryl-[acp] methyl ester + NADPH + H+ <=> 3-Hydroxyglutaryl-[acp] methyl ester + NADP+ (R10116, EC 1.1.1.100). Catalysed by 3-oxoacyl-[acyl-carrier protein] reductase: tsaC (BMASAVP1_A2279), fabG (BMASAVP1_A2477), BMASAVP1_A1078, BMASAVP1_0352, BMASAVP1_0103.
Step 4: 3-Hydroxyglutaryl-[acp] methyl ester => Enoylglutaryl-[acp] methyl ester. 3-Hydroxyglutaryl-[acp] methyl ester <=> Enoylglutaryl-[acp] methyl ester + H2O (R10117, EC 4.2.1.59). Catalysed by 3-hydroxyacyl-[acyl-carrier-protein] dehydratase: fabZ (BMASAVP1_A2044).
Step 5: Enoylglutaryl-[acp] methyl ester => Glutaryl-[acp] methyl ester. Enoylglutaryl-[acp] methyl ester + NADPH + H+ <=> Glutaryl-[acp] methyl ester + NADP+ (R10118, EC 1.3.1.10). Catalysed by enoyl-[acyl-carrier protein] reductase I: fabI (BMASAVP1_A2111), BMASAVP1_0520.
Step 6: Glutaryl-[acp] methyl ester => 3-Ketopimeloyl-[acp] methyl ester. Glutaryl-[acp] methyl ester + Malonyl-[acyl-carrier protein] <=> 3-Ketopimeloyl-[acp] methyl ester + CO2 + Acyl-carrier protein (R10119, EC 2.3.1.179). Catalysed by 3-oxoacyl-[acyl-carrier-protein] synthase II: fabF.
Step 7: 3-Ketopimeloyl-[acp] methyl ester => 3-Hydroxypimeloyl-[acp] methyl ester. 3-Ketopimeloyl-[acp] methyl ester + NADPH + H+ <=> 3-Hydroxypimeloyl-[acp] methyl ester + NADP+ (R10120, EC 1.1.1.100). Catalysed by 3-oxoacyl-[acyl-carrier protein] reductase: tsaC, fabG, BMASAVP1_A1078, BMASAVP1_0352, BMASAVP1_0103.
Step 8: 3-Hydroxypimeloyl-[acp] methyl ester => Enoylpimeloyl-[acp] methyl ester. 3-Hydroxypimeloyl-[acp] methyl ester <=> Enoylpimeloyl-[acp] methyl ester + H2O (R10121, EC 4.2.1.59). Catalysed by 3-hydroxyacyl-[acyl-carrier-protein] dehydratase: fabZ.
Step 9: Enoylpimeloyl-[acp] methyl ester => Pimeloyl-[acyl-carrier protein] methyl ester. Enoylpimeloyl-[acp] methyl ester + NADPH + H+ <=> Pimeloyl-[acyl-carrier protein] methyl ester + NADP+ (R10122, EC 1.3.1.10). Catalysed by enoyl-[acyl-carrier protein] reductase I: fabI, BMASAVP1_0520.
Step 10: Pimeloyl-[acyl-carrier protein] methyl ester => Pimeloyl-[acyl-carrier protein]. Reaction R09725. No gene is listed for this step.

Further reactions
- 8-Amino-7-(carboxyamino)nonanoate => Dethiobiotin. 8-Amino-7-(carboxyamino)nonanoate + ATP <=> Dethiobiotin + ADP + Orthophosphate (R12934, EC 6.3.3.3). Catalysed by dethiobiotin synthetase: bioD.
- Biotin => Biotinyl-5'-AMP. ATP + Biotin <=> Diphosphate + Biotinyl-5'-AMP (R01074, EC 6.3.4.15). Catalysed by BirA family transcriptional regulator, biotin operon repressor / biotin---[acetyl-CoA-carboxylase] ligase: BMASAVP1_A0235.
- Biotinyl-5'-AMP => Holo-[carboxylase]. Biotinyl-5'-AMP + Apo-[carboxylase] <=> AMP + Holo-[carboxylase] (R05145, EC 6.3.4.15). Catalysed by BirA family transcriptional regulator, biotin operon repressor / biotin---[acetyl-CoA-carboxylase] ligase: BMASAVP1_A0235.

Modules complete in this genome
- Biotin biosynthesis, pimeloyl-ACP/CoA => biotin (M00123)
